Cardiolipin Biosynthesis CL(20:4(5Z,8Z,11Z,14Z)/20:4(5Z,8Z,11Z,14Z)/16:1(9Z)/20:2(11Z,14Z)) (SMP0250525)

Organism: Homo sapiens
Category: Metabolite Pathway / Metabolic

Summary:
Cardiolipin (CL) is an important component of the inner mitochondrial membrane where it constitutes about 20% of the total lipid composition. It is essential for the optimal function of numerous enzymes that are involved in mitochondrial energy metabolism (Wikipedia). Cardiolipin biosynthesis occurs mainly in the mitochondria, but there also exists an alternative synthesis route for CDP-diacylglycerol that takes place in the endoplasmic reticulum. This second route may supplement this pathway. All membrane-localized enzymes are coloured dark green in the image. First, dihydroxyacetone phosphate (or glycerone phosphate) from glycolysis is used by the cytosolic enzyme glycerol-3-phosphate dehydrogenase [NAD(+)] to synthesize sn-glycerol 3-phosphate. Second, the mitochondrial outer membrane enzyme glycerol-3-phosphate acyltransferase esterifies an acyl-group to the sn-1 position of sn-glycerol 3-phosphate to form 1-acyl-sn-glycerol 3-phosphate (lysophosphatidic acid or LPA). Third, the enzyme 1-acyl-sn-glycerol-3-phosphate acyltransferase converts LPA into phosphatidic acid (PA or 1,2-diacyl-sn-glycerol 3-phosphate) by esterifying an acyl-group to the sn-2 position of the glycerol backbone. PA is then transferred to the inner mitochondrial membrane to continue cardiolipin synthesis. Fourth, magnesium-dependent phosphatidate cytidylyltransferase catalyzes the conversion of PA into CDP-diacylglycerol. Fifth, CDP-diacylglycerol--glycerol-3-phosphate 3-phosphatidyltransferase synthesizes phosphatidylglycerophosphate (PGP). Sixth, phosphatidylglycerophosphatase and protein-tyrosine phosphatase dephosphorylates PGP to form phosphatidylglycerol (PG). Last, cardiolipin synthase catalyzes the synthesis of cardiolipin by transferring a phosphatidyl group from a second CDP-diacylglycerol to PG. It requires a divalent metal cation cofactor.

Reactions among these elements:
1. Dihydroxyacetone phosphate + NADH => Glycerol 3-phosphate + NAD; catalyst: Glycerol-3-phosphate dehydrogenase [NAD(+)], cytoplasmic (GPD1)
2. Arachidonyl-CoA + Glycerol 3-phosphate => Coenzyme A + LysoPA(20:4(5Z,8Z,11Z,14Z)/0:0); catalyst: Glycerol-3-phosphate acyltransferase (GPAM)
3. LysoPA(20:4(5Z,8Z,11Z,14Z)/0:0) + Arachidonyl-CoA => PA(20:4(5Z,8Z,11Z,14Z)/20:4(5Z,8Z,11Z,14Z)) + Coenzyme A; catalyst: 1-Acyl-sn-glycerol-3-phosphate acyltransferase epsilon (AGPAT5)
4. Cytidine triphosphate + PA(20:4(5Z,8Z,11Z,14Z)/20:4(5Z,8Z,11Z,14Z)) => Pyrophosphate + CDP-DG(20:4(5Z,8Z,11Z,14Z)/20:4(5Z,8Z,11Z,14Z)); catalyst: Phosphatidate cytidylyltransferase 2 (CDS2)
5. CDP-DG(20:4(5Z,8Z,11Z,14Z)/20:4(5Z,8Z,11Z,14Z)) + Glycerol 3-phosphate => PGP(20:4(5Z,8Z,11Z,14Z)/20:4(5Z,8Z,11Z,14Z)) + Cytidine monophosphate; catalyst: CDP-diacylglycerol--glycerol-3-phosphate 3-phosphatidyltransferase, mitochondrial (PGS1)

Proteins:
Glycerol-3-phosphate dehydrogenase [NAD(+)], cytoplasmic (GPD1, P21695); 1-Acyl-sn-glycerol-3-phosphate acyltransferase epsilon (AGPAT5, Q9NUQ2); Phosphatidate cytidylyltransferase 2 (CDS2, O95674); CDP-diacylglycerol--glycerol-3-phosphate 3-phosphatidyltransferase, mitochondrial (PGS1, Q32NB8); Phosphatidylglycerophosphatase and protein-tyrosine phosphatase 1 (PTPMT1, Q8WUK0); Cardiolipin synthase (CRLS1, Q9UJA2); Glycerol-3-phosphate acyltransferase

Genes in the diagram:
GPAM

Metabolites:
Arachidonyl-CoA; CDP-DG(20:4(5Z,8Z,11Z,14Z)/20:4(5Z,8Z,11Z,14Z)); Coenzyme A; Cytidine monophosphate; Cytidine triphosphate; Dihydroxyacetone phosphate; Glycerol 3-phosphate; Hydrogen Ion; LysoPA(20:4(5Z,8Z,11Z,14Z)/0:0); NAD; NADH; PA(20:4(5Z,8Z,11Z,14Z)/20:4(5Z,8Z,11Z,14Z)); PG(16:0/16:0); PGP(20:4(5Z,8Z,11Z,14Z)/20:4(5Z,8Z,11Z,14Z)); Phosphate; Pyrophosphate; Water

References:
PMID 16678169, PMID 21173190, PMID 22409430, PMID 18238778, PMID 24549054, PMID 7772607, PMID 14702039, PMID 17974005